ceramide degradation by alpha-oxidation in an organism or community that the file does not name
Subsystem of Fischerella-sp-NIES-3754 (paromita98/RECONSTRUCTION-OF-GENOME-SCALE-METABOLIC-MODEL), a genome-scale metabolic model of an organism or community that the file does not name. It holds 59 reactions and 9 genes.

reaction | equation | compartment | EC | gene rule | PMID
2,5-dioxopentanoate:NADP+ 5-oxidoreductase | H2O + NADP + 2,5-Dioxopentanoate <-> 2 H+ + 2-Oxoglutarate + NADPH | cytosol | 1.2.1.26 | NZ_AP017305_1_109127_107763 or NZ_AP017305_1_1502088_1500733 or NZ_AP017305_1_2874646_2876088 or NZ_AP017305_1_5547849_5546341 or NZ_AP017305_1_5583304_5581871 | -
Acetaldehyde:NAD+ oxidoreductase | H2O + NAD + Acetaldehyde -> 2 H+ + NADH + Acetate | cytosol | 1.2.1.3, 1.1.1.70 | NZ_AP017305_1_109127_107772 or NZ_AP017305_1_1502088_1500733 or NZ_AP017305_1_2874649_2876100 or NZ_AP017305_1_5547849_5546341 or NZ_AP017305_1_5583298_5581862 | -
3-aminopropanal:NAD+ oxidoreductase | 2 H+ + NADH + beta-Alanine <-> H2O + NAD + 3-Aminopropanal | cytosol | 1.2.1.3, 1.1.1.70 | NZ_AP017305_1_109127_107772 or NZ_AP017305_1_1502088_1500733 or NZ_AP017305_1_2874649_2876100 or NZ_AP017305_1_5547849_5546341 or NZ_AP017305_1_5583298_5581862 | -
Butanoate:CoA ligase (AMP-forming) | ATP + CoA + Butyrate -> PPi + H+ + AMP + Butyryl-CoA | cytosol | 6.2.1.3 | - | -
Palmitate:CoA ligase (AMP-forming) | ATP + CoA + Palmitate -> PPi + H+ + AMP + Palmitoyl-CoA | cytosol | 6.2.1.3 | - | -
N-Acylsphingosine amidohydrolase | H2O + Ceramide -> Carboxylic acid + Sphingoid | cytosol | 3.5.1.23 | - | -
D-Glyceraldehyde:NAD+ oxidoreductase | H2O + NAD + D-Glyceraldehyde -> 2 H+ + NADH + Glycerate | cytosol | 1.2.1.3, 1.1.1.70 | NZ_AP017305_1_109127_107772 or NZ_AP017305_1_1502088_1500733 or NZ_AP017305_1_2874649_2876100 or NZ_AP017305_1_5547849_5546341 or NZ_AP017305_1_5583304_5581871 | -
4-Aminobutyraldehyde:NAD+ oxidoreductase | H2O + NADP + 4-Aminobutanal -> 2 H+ + NADPH + GABA | cytosol | 1.2.1.3, 1.1.1.70 | NZ_AP017305_1_109127_107772 or NZ_AP017305_1_1502088_1500733 or NZ_AP017305_1_2874649_2876100 or NZ_AP017305_1_5547849_5546341 or NZ_AP017305_1_5583304_5581871 | -
4-aminobutanal:NAD+ 1-oxidoreductase | H2O + NAD + 4-Aminobutanal -> 2 H+ + NADH + GABA | cytosol | 1.2.1.3, 1.1.1.70 | NZ_AP017305_1_109127_107772 or NZ_AP017305_1_1502088_1500733 or NZ_AP017305_1_2874649_2876100 or NZ_AP017305_1_5547849_5546341 or NZ_AP017305_1_5583304_5581871 | -
Indole-3-acetaldehyde:NAD+ oxidoreductase | H2O + NAD + Indoleacetaldehyde <-> 2 H+ + NADH + Indoleacetate | cytosol | 1.2.1.3, 1.1.1.70 | NZ_AP017305_1_109127_107772 or NZ_AP017305_1_1502088_1500733 or NZ_AP017305_1_2874649_2876100 or NZ_AP017305_1_5547849_5546341 or NZ_AP017305_1_5583304_5581871 | -
2-Propyn-1-al:NAD+ oxidoreductase | H2O + NAD + 2-Propyn-1-al <-> 2 H+ + NADH + Propynoate | cytosol | 1.2.1.3, 1.1.1.70 | NZ_AP017305_1_109127_107772 or NZ_AP017305_1_1502088_1500733 or NZ_AP017305_1_2874649_2876100 or NZ_AP017305_1_5547849_5546341 or NZ_AP017305_1_5583304_5581871 | -
D-Glucuronolactone:NAD+ oxidoreductase | 2 H2O + NAD + Glucurone -> 3 H+ + NADH + D-Glucarate | cytosol | 1.2.1.3, 1.1.1.70 | NZ_AP017305_1_109127_107772 or NZ_AP017305_1_1502088_1500733 or NZ_AP017305_1_2874649_2876100 or NZ_AP017305_1_5547849_5546341 or NZ_AP017305_1_5583304_5581871 | -
4-Trimethylammoniobutanal:NAD+ 1-oxidoreductase | H2O + NAD + 4-Trimethylammoniobutanal <-> 2 H+ + NADH + gamma-butyrobetaine | cytosol | 1.2.1.3, 1.1.1.70 | NZ_AP017305_1_109127_107763 or NZ_AP017305_1_1502088_1500733 or NZ_AP017305_1_2874649_2876100 or NZ_AP017305_1_5547849_5546341 or NZ_AP017305_1_5583298_5581862 | -
3,4-Dihydroxyphenylacetaldehyde:NAD+ oxidoreductase | H2O + NAD + Protocatechuatealdehyde <-> 2 H+ + NADH + Homoprotocatechuate | cytosol | 1.2.1.3, 1.1.1.70 | NZ_AP017305_1_109127_107772 or NZ_AP017305_1_1502088_1500733 or NZ_AP017305_1_2874649_2876100 or NZ_AP017305_1_5547849_5546341 or NZ_AP017305_1_5583292_5581853 | -
(S)-Methylmalonate semialdehyde:NAD+ oxidoreductase | H2O + NAD + 3-Oxo-2-methylpropanoate <-> 2 H+ + NADH + Methylmalonate | cytosol | 1.2.1.3, 1.1.1.70 | NZ_AP017305_1_109127_107772 or NZ_AP017305_1_1502088_1500733 or NZ_AP017305_1_2874649_2876100 or NZ_AP017305_1_5547849_5546341 or NZ_AP017305_1_5583304_5581871 | -
Imidazole acetaldehyde:NAD+ oxidoreductase | H2O + NAD + Imidazole acetaldehyde <-> 2 H+ + NADH + 4-Imidazoleacetate | cytosol | 1.2.1.3, 1.1.1.70 | NZ_AP017305_1_109127_107772 or NZ_AP017305_1_1502088_1500733 or NZ_AP017305_1_2874649_2876100 or NZ_AP017305_1_5547849_5546341 or NZ_AP017305_1_5583304_5581871 | -
3alpha,7alpha-Dihydroxy-5beta-cholestan-26-al:NAD+ oxidoreductase | H2O + NAD + 3alpha,7alpha-Dihydroxy-5beta-cholestan-26-al <-> 2 H+ + NADH + 3alpha,7alpha-Dihydroxy-5beta-cholestanate | cytosol | 1.2.1.3, 1.1.1.70 | NZ_AP017305_1_109127_107772 or NZ_AP017305_1_1502088_1500733 or NZ_AP017305_1_2874649_2876100 or NZ_AP017305_1_5547849_5546341 or NZ_AP017305_1_5583304_5581871 | -
3,4-Dihydroxymandelaldehyde:NAD+ oxidoreductase | H2O + NAD + 3,4-Dihydroxymandelaldehyde <-> 2 H+ + NADH + Dihydroxymandelic acid | cytosol | 1.2.1.3, 1.1.1.70 | NZ_AP017305_1_109127_107772 or NZ_AP017305_1_1502088_1500733 or NZ_AP017305_1_2874649_2876100 or NZ_AP017305_1_5547849_5546341 or NZ_AP017305_1_5583298_5581862 | -
3-Methoxy-4-hydroxyphenylglycolaldehyde:NAD+ oxidoreductase | H2O + NAD + 3-Methoxy-4-hydroxyphenylglycolaldehyde <-> 2 H+ + NADH + Vanillylmandelic acid | cytosol | 1.2.1.3, 1.1.1.70 | NZ_AP017305_1_109127_107772 or NZ_AP017305_1_1502088_1500733 or NZ_AP017305_1_2874649_2876100 or NZ_AP017305_1_5547849_5546341 or NZ_AP017305_1_5583298_5581862 | -
5-Hydroxyindoleacetaldehyde:NAD+ oxidoreductase | H2O + NAD + 5-Hydroxyindoleacetaldehyde <-> 2 H+ + NADH + 5-Hydroxyindoleacetate | cytosol | 1.2.1.3, 1.1.1.70 | NZ_AP017305_1_109127_107772 or NZ_AP017305_1_1502088_1500733 or NZ_AP017305_1_2874649_2876100 or NZ_AP017305_1_5547849_5546341 or NZ_AP017305_1_5583304_5581871 | -
N4-Acetylaminobutanal:NAD+ oxidoreductase | H2O + NAD + N4-Acetylaminobutanal <-> 2 H+ + NADH + 4-Acetamidobutanoate | cytosol | 1.2.1.3, 1.1.1.70 | NZ_AP017305_1_109127_107772 or NZ_AP017305_1_1502088_1500733 or NZ_AP017305_1_2874649_2876100 or NZ_AP017305_1_5547849_5546341 or NZ_AP017305_1_5583304_5581871 | -
Chloroacetaldehyde:NAD+ oxidoreductase | H2O + NAD + 2-Chloroethanal <-> 2 H+ + NADH + Chloroacetic acid | cytosol | 1.2.1.3, 1.1.1.70 | NZ_AP017305_1_109127_107772 or NZ_AP017305_1_1502088_1500733 or NZ_AP017305_1_2874649_2876100 or NZ_AP017305_1_5547849_5546341 or NZ_AP017305_1_5583304_5581871 | -
Aldehyde:NAD+ oxidoreductase | H2O + NAD + Perillaldehyde <-> 2 H+ + NADH + Perillic acid | cytosol | 1.2.1.3, 1.1.1.70 | NZ_AP017305_1_109127_107772 or NZ_AP017305_1_1502088_1500733 or NZ_AP017305_1_2874649_2876100 or NZ_AP017305_1_5547849_5546341 or NZ_AP017305_1_5583304_5581871 | -
N-acylsphingosine amidohydrolase | H2O + Dihydroceramide -> Carboxylic acid + Sphinganine | cytosol | 3.5.1.23 | - | -
Phytoceramide amidohydrolase | H2O + Ceramide II -> Carboxylic acid + Phytosphingosine | cytosol | 3.5.1.23 | - | -
FACOAL140(ISO) | ATP + CoA + fa1 -> PPi + AMP + fa1coa | cytosol | 6.2.1.3 | - | -
FACOAL150(anteiso) | ATP + CoA + fa4 -> PPi + AMP + fa4coa | cytosol | 6.2.1.3 | - | -
FACOAL150(ISO) | ATP + CoA + fa3 -> PPi + AMP + fa3coa | cytosol | 6.2.1.3 | - | -
FACOAL160(ISO) | ATP + CoA + fa6 -> PPi + AMP + fa6coa | cytosol | 6.2.1.3 | - | -
FACOAL170(anteiso) | ATP + CoA + fa12 -> PPi + AMP + fa12coa | cytosol | 6.2.1.3 | - | -
FACOAL170(ISO) | ATP + CoA + fa11 -> PPi + AMP + fa11coa | cytosol | 6.2.1.3 | - | -
acyl-coenzyme A ligase | ATP + CoA + Myristic acid -> PPi + H+ + AMP + Myristoyl-CoA | cytosol | 6.2.1.3 | - | -
fatty-acid-CoA ligase (decanoate transport via vectoral Co-A coupling) | ATP [cytosol] + CoA [cytosol] + H+ [extracellular space] + Decanoate [extracellular space] -> PPi [cytosol] + 2 H+ [cytosol] + AMP [cytosol] + Decanoyl-CoA [cytosol] | several | 6.2.1.3 | - | -
fatty-acid-CoA ligase (dodecanoate transport via vectoral Co-A coupling) | ATP [cytosol] + CoA [cytosol] + H+ [extracellular space] + ddca [extracellular space] -> PPi [cytosol] + 2 H+ [cytosol] + AMP [cytosol] + Lauroyl-CoA [cytosol] | several | 6.2.1.3 | - | -
fatty-acid-CoA ligase (tetradecanoate transport via vectoral Co-A coupling) | ATP [cytosol] + CoA [cytosol] + H+ [extracellular space] + Myristic acid [extracellular space] -> PPi [cytosol] + 2 H+ [cytosol] + AMP [cytosol] + Myristoyl-CoA [cytosol] | several | 6.2.1.3 | - | -
fatty-acid-CoA ligase (tetradecenoate transport via vectoral Co-A coupling) | ATP [cytosol] + CoA [cytosol] + H+ [extracellular space] + tetradecenoate [extracellular space] -> PPi [cytosol] + H+ [cytosol] + AMP [cytosol] + Tetradecenoyl-CoA [cytosol] | several | 6.2.1.3 | - | -
fatty-acid-CoA ligase (hexadecanoate transport via vectoral Co-A coupling) | ATP [cytosol] + CoA [cytosol] + H+ [extracellular space] + Palmitate [extracellular space] -> PPi [cytosol] + 2 H+ [cytosol] + AMP [cytosol] + Palmitoyl-CoA [cytosol] | several | 6.2.1.3 | - | -
fatty-acid-CoA ligase (hexadecenoate transport via vectoral Co-A coupling) | ATP [cytosol] + CoA [cytosol] + H+ [extracellular space] + hexadecenoate [extracellular space] -> PPi [cytosol] + H+ [cytosol] + AMP [cytosol] + Hexadecenoyl-CoA [cytosol] | several | 6.2.1.3 | - | -
fatty-acid-CoA ligase (octadecanoate transport via vectoral Co-A coupling) | ATP [cytosol] + CoA [cytosol] + H+ [extracellular space] + ocdca [extracellular space] -> PPi [cytosol] + 2 H+ [cytosol] + AMP [cytosol] + strcoa [cytosol] | several | 6.2.1.3 | - | -
fatty-acid-CoA ligase (octadecenoate transport via vectoral Co-A coupling) | ATP [cytosol] + CoA [cytosol] + H+ [extracellular space] + octadecenoate [extracellular space] -> PPi [cytosol] + H+ [cytosol] + AMP [cytosol] + Octadecenoyl-CoA [cytosol] | several | 6.2.1.3 | - | -
fatty-acid-CoA ligase (hexanoate transport via vectoral Co-A coupling) | ATP [cytosol] + CoA [cytosol] + H+ [extracellular space] + Hexanoate [extracellular space] -> PPi [cytosol] + 2 H+ [cytosol] + AMP [cytosol] + Hexanoyl-CoA [cytosol] | several | 6.2.1.3 | - | -
fatty-acid-CoA ligase (octanoate transport via vectoral Co-A coupling) | ATP [cytosol] + CoA [cytosol] + H+ [extracellular space] + octanoate [extracellular space] -> PPi [cytosol] + 2 H+ [cytosol] + AMP [cytosol] + Octanoyl-CoA [cytosol] | several | 6.2.1.3 | - | -
fatty-acid--CoA ligase (octadecynoate) | ATP + CoA + octadecynoate -> PPi + AMP + Octadecynoyl-CoA | cytosol | 6.2.1.3 | - | -
acyl-coenzyme A ligase | ATP + CoA + ocdca -> PPi + H+ + AMP + strcoa | cytosol | 6.2.1.3 | - | -
acyl-coenzyme A ligase | ATP + CoA + ddca -> PPi + H+ + AMP + Lauroyl-CoA | cytosol | 6.2.1.3 | - | -
fatty-acid--CoA ligase (decanoate), peroxisomal | ATP + CoA + Decanoate -> PPi + H+ + AMP + Decanoyl-CoA | cytosol | 6.2.1.3 | - | -
1-octanal dehydrogenase (NAD+) | H2O + NAD + octanal <-> 2 H+ + NADH + octanoate | cytosol | 1.2.1.3, 1.1.1.70 | NZ_AP017305_1_109127_107772 or NZ_AP017305_1_1502088_1500733 or NZ_AP017305_1_2874649_2876100 or NZ_AP017305_1_5547849_5546341 or NZ_AP017305_1_5583304_5581871 | -
octanoyl-CoA ligase | ATP + CoA + octanoate -> PPi + H+ + AMP + Octanoyl-CoA | cytosol | 6.2.1.3 | - | -
fatty aldehyde dehydrogenase | H2O + NAD + 1-Octanal <-> 2 H+ + NADH + octanoate | cytosol | 1.2.1.3, 1.1.1.70 | NZ_AP017305_1_109127_107772 or NZ_AP017305_1_1502088_1500733 or NZ_AP017305_1_2874649_2876100 or NZ_AP017305_1_5547849_5546341 or NZ_AP017305_1_5583304_5581871 | -
fatty-acid--CoA ligase (Iso-C16:1) | ATP + CoA + Fatty acid (Iso-C16:1) <-> PPi + H+ + AMP + Iso-C16:1 CoA | cytosol | 6.2.1.3 | - | -
fatty-acid--CoA ligase (anteiso-C17:1) | ATP + CoA + Fatty acid (Anteiso-C17:1) <-> PPi + H+ + AMP + Anteiso-C17:1 CoA | cytosol | 6.2.1.3 | - | -
fatty-acid--CoA ligase (Iso-C17:1) | ATP + CoA + Fatty acid (Iso-C17:1) <-> PPi + H+ + AMP + Iso-C17:1 CoA | cytosol | 6.2.1.3 | - | -
fatty-acid--CoA ligase (Iso-C14:0) | ATP + CoA + fa1 -> PPi + AMP + Iso-C14:0 CoA | cytosol | 6.2.1.3 | - | -
fatty-acid--CoA ligase (anteiso-C15:0) | ATP + CoA + fa4 -> PPi + AMP + Anteiso-C15:0 CoA | cytosol | 6.2.1.3 | - | -
fatty-acid--CoA ligase (Iso-C15:0) | ATP + CoA + fa3 -> PPi + AMP + Iso-C15:0 CoA | cytosol | 6.2.1.3 | - | -
fatty-acid--CoA ligase (Iso-C16:0) | ATP + CoA + fa6 -> PPi + AMP + Iso-C16:0 CoA | cytosol | 6.2.1.3 | - | -
fatty-acid--CoA ligase (Iso-C17:0) | ATP + CoA + fa11 -> PPi + AMP + Iso-C17:0 CoA | cytosol | 6.2.1.3 | - | -
acyl coa transferase (c18:1(c9)) | ATP + CoA + Oleate -> PPi + H+ + AMP + cis-octadec-9-enoyl-coa | cytosol | 6.2.1.3 | - | -
3-Butyn-1-al:NAD+ oxidoreductase | H2O + NAD + 3-Butyn-1-al <-> 2 H+ + NADH + 3-Butynoate | cytosol | 1.2.1.3, 1.1.1.70 | NZ_AP017305_1_109127_107772 or NZ_AP017305_1_1502088_1500733 or NZ_AP017305_1_2874649_2876100 or NZ_AP017305_1_5547849_5546341 or NZ_AP017305_1_5583304_5581871 | -